UMP biosynthesis I in Gemmata massiliana
Subsystem of Gemmata_massiliana (AuReMe/HoloInteract), a genome-scale metabolic model of Gemmata massiliana. It holds 6 reactions and 7 genes.

reaction | equation | compartment | EC | gene rule | PMID
CARBPSYN-RXN: glutamine-hydrolyzing carbamoyl-phosphate synthase small subunit | 2 ATP + L-glutamine + hydrogencarbonate + H2O → L-glutamate + carbamoyl phosphate + 2 ADP + phosphate + 2 H+ | cytosol | - | (SOIL9_RS23460) or (SOIL9_RS00970) | -
ASPCARBTRANS-RXN: aspartate carbamoyltransferase catalytic subunit | L-aspartate + carbamoyl phosphate ⇌ H+ + N-carbamoyl-L-aspartate + phosphate | cytosol | - | SOIL9_RS34930 | -
DIHYDROOROT-RXN: dihydroorotase | (S)-dihydroorotate + H2O ⇌ H+ + N-carbamoyl-L-aspartate | cytosol | - | SOIL9_RS34915 | -
DIHYDROOROTATE-DEHYDROGENASE-RXN: dihydroorotate dehydrogenase | an electron-transfer quinone + (S)-dihydroorotate → an electron-transfer quinol + orotate | cytosol | - | SOIL9_RS02830 | -
OROPRIBTRANS-RXN: orotate phosphoribosyltransferase | orotidine 5'-phosphate + diphosphate ⇌ 5-phospho-α-D-ribose 1-diphosphate + orotate | cytosol | - | SOIL9_RS39360 | -
OROTPDECARB-RXN: orotidine-5'-phosphate decarboxylase | H+ + orotidine 5'-phosphate → CO2 + UMP | cytosol | - | SOIL9_RS40545 | -

Genes: SOIL9_RS34930, SOIL9_RS23460, SOIL9_RS00970, SOIL9_RS34915, SOIL9_RS02830, SOIL9_RS39360, SOIL9_RS40545